Histidine metabolism in Ligilactobacillus salivarius
Subsystem of Lactobacillus salivarius strain KLW008 (Tjmoutinho/Lactobacillus), a genome-scale metabolic model of Ligilactobacillus salivarius. It holds 4 reactions and 4 genes.
The model file names no subsystems; reactions are grouped by the subsystem or pathway that their identifiers have in BiGG, VMH, KEGG or MetaCyc, so a group may be only a fragment of its pathway.

1. N-Formyl-L-aspartate amidohydrolase, EC 3.5.1.15, 3.5.1.8
   H2O + N-Formyl-L-aspartate <-> L-Aspartate + Formate  (cytosol)
   Genes: 1624__SBML_DOTbSBML_DOT__peg_._1327

2. N-Formimino-L-glutamate formiminohydrolase, EC 3.5.3.8
   L-Glutamate + Formamide -> H2O + N-Formimino-L-glutamate  (cytosol)
   Genes: 1624__SBML_DOTbSBML_DOT__peg_._1589

3. 5-Formiminotetrahydrofolate:L-glutamate N-formiminotransferase, EC 2.1.2.5
   L-Glutamate + 5-Formiminotetrahydrofolate <-> Tetrahydrofolate + N-Formimino-L-glutamate  (cytosol)
   Genes: 1624__SBML_DOTbSBML_DOT__peg_._1928

4. D-erythro-1-(Imidazol-4-yl)glycerol 3-phosphate hydro-lyase, EC 4.2.1.19
   D-erythro-imidazol-glycerol-phosphate -> H2O + imidazole acetol-phosphate  (cytosol)
   Genes: 1624__SBML_DOTbSBML_DOT__peg_._2037

Genes: 1624__SBML_DOTbSBML_DOT__peg_._1327, 1624__SBML_DOTbSBML_DOT__peg_._1589, 1624__SBML_DOTbSBML_DOT__peg_._2037, 1624__SBML_DOTbSBML_DOT__peg_._1928